One subsystem of clo.ace.001 (qks1lver/mass), a genome-scale metabolic model of Clostridium acetobutylicum ATCC 824: 11 reactions and 6 genes.

1. alpha-glucosidase, EC 3.2.1.20
   H2O + Maltose <-> 2 (2R,3S,4R,5R)-2,3,4,5,6-pentahydroxyhexanal  (cytoplasm)
   Genes: Unassigned

2. alpha-glucosidase|beta-fructofuranosidase|sucrose alpha-glucosidase, EC 3.2.1.20, 3.2.1.26, 3.2.1.48
   H2O + Sucrose <-> (2R,3S,4R,5R)-2,3,4,5,6-pentahydroxyhexanal + D-Fructose  (cytoplasm)
   Genes: CAC0425

3. alpha,alpha-phosphotrehalase|maltose-6'-phosphate glucosidase, EC 3.2.1.93, 3.2.1.122
   H2O + alpha,alpha'-Trehalose 6-phosphate <-> (2R,3S,4R,5R)-2,3,4,5,6-pentahydroxyhexanal + D-Glucose 6-phosphate  (cytoplasm)
   Genes: CAC0533

4. maltose-6'-phosphate glucosidase, EC 3.2.1.122
   H2O + Maltose 6'-phosphate <-> (2R,3S,4R,5R)-2,3,4,5,6-pentahydroxyhexanal + D-Glucose 6-phosphate  (cytoplasm)
   Genes: CAC0533

5. maltose phosphorylase, EC 2.4.1.8
   Orthophosphate + Maltose <-> 0.33 H+ + (2R,3S,4R,5R)-2,3,4,5,6-pentahydroxyhexanal + beta-D-Glucose 1-phosphate  (cytoplasm)
   Genes: CAC2685

6. alpha,alpha-trehalose phosphorylase, EC 2.4.1.64
   Orthophosphate + alpha,alpha-Trehalose <-> 0.33 H+ + (2R,3S,4R,5R)-2,3,4,5,6-pentahydroxyhexanal + beta-D-Glucose 1-phosphate  (cytoplasm)
   Genes: Unassigned

7. beta-phosphoglucomutase, EC 5.4.2.6
   0.01 H+ + beta-D-Glucose 1-phosphate <-> beta-D-Glucose 6-phosphate  (cytoplasm)
   Genes: CAC2614

8. sucrose-phosphate phosphatase, EC 3.1.3.24
   0.32 H+ + H2O + Sucrose 6-phosphate <-> Orthophosphate + Sucrose  (cytoplasm)
   Genes: Unassigned

9. glucose-1-phosphate adenylyltransferase, EC 2.7.7.27
   ATP + 0.49 H+ + D-Glucose 1-phosphate <-> Diphosphate + ADP-glucose  (cytoplasm)
   Genes: CAC2237|CAC2238

10. trehalose-phosphatase, EC 3.1.3.12
   0.32 H+ + H2O + alpha,alpha'-Trehalose 6-phosphate <-> Orthophosphate + alpha,alpha-Trehalose  (cytoplasm)
   Genes: Unassigned

11. beta-fructofuranosidase, EC 3.2.1.26
   H2O + Sucrose 6-phosphate -> D-Fructose + D-Glucose 6-phosphate  (cytoplasm)
   Genes: CAC0425

Genes: Unassigned, CAC0425, CAC0533, CAC2237|CAC2238, CAC2685, CAC2614

Subsystem: Starch and sucrose metabolism